One subsystem of reduced_model_ZeLa_P4_Bio144 (LewisLabUCSD/iCHO3K), a genome-scale metabolic model of an organism or community that the file does not name: 19 reactions and 24 genes.

1. 3-sulfino-alanine transaminase (irreversible), EC 2.6.1.1
   2-oxoglutarate + 3-sulfino-l-alanine → l-glutamate(1-) + 3-sulfinopyruvate  (cytosol)
   Genes: Got1

2. 3-sulfinopyruvate hydrolase (spotaneous reaction), EC 3.13.1
   h2o + 3-sulfinopyruvate → H+ + pyruvate + sulfite  (cytosol)

3. cysteine transaminase, EC 2.6.1.1, 2.6.1.3
   2-oxoglutarate + l-cysteine ⇌ l-glutamate(1-) + mercaptopyruvate  (cytosol)
   Genes: Got1

4. L-Cysteate:2-oxoglutarate aminotransferase, EC 2.6.1.1
   2-oxoglutarate + l-cysteate ⇌ l-glutamate(1-) + 3-sulfopyruvate  (cytosol)
   Genes: Got1

5. L-sulfolactate dehydrogenase (NAD+), EC 1.1.1.310
   NAD+ + (s)-3-sulfonatolactate(2-) ⇌ H+ + NADH + 3-sulfopyruvate  (cytosol)
   Genes: Mdh1 or Mdh1b

6. 3-mercaptopyruvate sulfurtransferase, EC 2.8.1.2
   mercaptopyruvate + hydrogen cyanide → H+ + pyruvate + thiocyanate  (cytosol)
   Genes: Mpst

7. 3-sulfino-alanine transaminase (irreversible), mitochondrial, EC 2.6.1.1
   2-oxoglutarate + 3-sulfino-l-alanine → l-glutamate(1-) + 3-sulfinopyruvate  (mitochondrion)
   Genes: Got2

8. 3-sulfinopyruvate hydrolase (spotaneous reaction), mitochondrial, EC 3.13.1
   h2o + 3-sulfinopyruvate → pyruvate + H+ + sulfite  (mitochondrion)

9. 3-Mercaptopyruvate:Cyanide Sulfurtransferase
   sulfite + 3-mercaptopyruvate → pyruvate + thiosulfate  (mitochondrion)
   Genes: Mpst or Tst

10. cysteine transaminase (mitochondrial), EC 2.6.1.1, 2.6.1.3
   2-oxoglutarate + l-cysteine ⇌ l-glutamate(1-) + 3-mercaptopyruvate  (mitochondrion)
   Genes: Got2

11. DNA (cytosine-5-)-methyltransferase, nucleus, EC 2.1.1.37
   s-adenosyl-l-methionine + DNA → s-adenosyl-l-homocysteine + dna 5-methylcytosine + H+  (nucleus)
   Genes: Dnmt1 or Trdmt1 or LOC100751727 or Dnmt3a

12. GAUGE-R07364
   o2 + 1,2-dihydroxy-5-(methylthio)pent-1-en-3-one ⇌ formate + 4-methylthio-2-oxobutanoate  (cytosol)
   Genes: LOC100754671 or Adi1

13. NADPH:CoA-glutathione oxidoreductase EC:1.8.1.9, EC 1.8.1.10
   NADP+ + 2 l-cysteine ⇌ H+ + NADPH + l-cystine  (cytosol)
   Genes: Txnrd1 or Txnrd2

14. L-sulfolactate transport (cytosol to extracellular)
   (s)-3-sulfonatolactate(2-) [cytosol] → (s)-3-sulfonatolactate(2-) [extracellular space]

15. Putrescine:oxygen oxidoreductase (deaminating), EC 1.4.3.10, 1.4.3.22, 1.4.3.6
   putrescine + o2 + h2o → hydrogen peroxide + ammonium + 4-aminobutanal  (extracellular space)
   Genes: LOC100771382 or LOC100763954

16. adenosylhomocysteinase
   h2o + s-adenosyl-l-homocysteine ⇌ l-homocysteine + adenosine  (cytosol)
   Genes: Ahcy or Ahcyl1 or Ahcyl2

17. methionine synthase, EC 2.1.1.13
   l-homocysteine + 5-methyltetrahydrofolate → H+ + l-methionine + 5,6,7,8-tetrahydrofolate  (cytosol)
   Genes: Mtr

18. methionine adenosyltransferase, EC 2.5.1.6
   atp c10h12n5o13p3 + h2o + l-methionine → diphosphate + s-adenosyl-l-methionine + phosphate  (cytosol)
   Genes: Mat1a or (Mat2b and Mat2a)

19. S-Adenosyl-L-Methionine:DNA (Cytosine-5-)-Methyltransferase
   s-adenosyl-l-methionine + DNA → H+ + s-adenosyl-l-homocysteine + dna 5-methylcytosine  (cytosol)
   Genes: LOC100751727 or Dnmt3a or Dnmt1 or Dnmt3l

Genes: Got1, Got2, Ahcy, Ahcyl1, Ahcyl2, Dnmt1, Trdmt1, LOC100751727, Dnmt3a, LOC100754671, Adi1, Dnmt3l, Mpst, Tst, Mat1a, Mat2b, Mat2a, Mtr, Txnrd1, Txnrd2, Mdh1, Mdh1b, LOC100771382, LOC100763954

Subsystem: METHIONINE AND CYSTEINE METABOLISM